Thiamine metabolism in Streptococcus sp. 1643
Subsystem of 2576376.3 (emmamglass/Bacterial_Pathogens_GENRE_Database), a genome-scale metabolic model of Streptococcus sp. 1643. It holds 9 reactions and 11 genes.
The model file names no subsystems; reactions are grouped by the subsystem or pathway that their identifiers have in BiGG, VMH, KEGG or MetaCyc, so a group may be only a fragment of its pathway.
Gene identifiers with a prefix, such as stv:V470_06790, appear to be sequence matches in KEGG and can belong to other species.

1. Hydroxymethylpyrimidine Kinase (Phosphorylating), EC 2.7.1.49
   Toxopyrimidine + ATP ⇌ ADP + H+ + 4-Amino-5-phosphomethyl-2-methylpyrimidine  (cytosol)
   Genes: stv:V470_06790

2. Hydroxymethylpyrimidine Phosphokinase, EC 2.7.4.7
   4-Amino-5-phosphomethyl-2-methylpyrimidine + ATP ⇌ 4-Amino-2-methyl-5-diphosphomethylpyrimidine + ADP  (cytosol)
   Genes: stv:V470_06790

3. Tmp-Ppase, EC 2.5.1.3
   H+ + 4-Methyl-5--2-phosphoethyl-thiazole + 4-Amino-2-methyl-5-diphosphomethylpyrimidine ⇌ PPi + Thiamine phosphate  (cytosol)
   Genes: strn:SNAG_1370

4. Rxnqt-4191.D, EC 3.1.3.-, 3.1.3.100, 3.1.3.2
   Thiamine phosphate + H2O → Thiamin + Phosphate + H+  (cytosol)
   Genes: sor:SOR_0248 or ert:EUR_27860 or psuu:Psuf_007680

5. Thiamine Pyrophosphokinase, EC 2.7.6.2
   ATP + Thiamin ⇌ AMP + TPP + H+  (cytosol)
   Genes: sor:SOR_0250

6. Thiamin Diphosphate Phosphohydrolase, EC 3.6.1.15
   H2O + TPP ⇌ Phosphate + H+ + Thiamine phosphate  (cytosol)
   Genes: sor:SOR_0248 or ert:EUR_27860 or psuu:Psuf_007680

7. ATP:thiamine phosphotransferase, EC 2.7.1.89
   ADP + Thiamine phosphate → ATP + Thiamin  (cytosol)
   Genes: tol:TOL_0089 or zal:AZF00_06200

8. Hydroxyethylthiazole Kinase, EC 2.7.1.50
   4-Methyl-5--2-hydroxyethyl-thiazole + ATP ⇌ 4-Methyl-5--2-phosphoethyl-thiazole + ADP + H+  (cytosol)
   Genes: strn:SNAG_1371

9. Thiamin Hydrolase, EC 3.5.99.2
   Toxopyrimidine + 4-Methyl-5--2-hydroxyethyl-thiazole → H2O + Thiamin  (cytosol)
   Genes: sor:SOR_1405 or stv:V470_06830

Genes: sor:SOR_0248, ert:EUR_27860, psuu:Psuf_007680, stv:V470_06790, strn:SNAG_1371, sor:SOR_1405, stv:V470_06830, tol:TOL_0089, zal:AZF00_06200, sor:SOR_0250, strn:SNAG_1370